BV (cumbof/muODE): dTDP-4-O-demethyl-beta-L-noviose biosynthesis
Organism: an organism or community that the file does not name
3 reactions and 4 genes.

- Glucose-1-phosphate + TTP ⇌ PPi + dTDPglucose in the cytosol. dTTP:alpha-D-glucose-1-phosphate thymidylyltransferase (EC 2.7.7.24), encoded by CP000139_1_2424 or CP000139_1_3977.
- dTDPglucose → H2O + dTDP-4-oxo-6-deoxy-D-glucose in the cytosol. dTDPglucose 4,6-hydro-lyase (EC 4.2.1.46), encoded by CP000139_1_2427 or CP000139_1_309.
- dTDP-4-oxo-6-deoxy-D-glucose ⇌ dTDP-4-oxo-L-rhamnose in the cytosol. dTDP-4-dehydro-6-deoxy-D-glucose 3,5-epimerase (EC 5.1.3.13), no gene assigned.

Genes: CP000139_1_2424, CP000139_1_3977, CP000139_1_2427, CP000139_1_309